Sulfur cycle - Alligator sinensis (Chinese alligator)
KEGG pathway asn01320
Organism: Alligator sinensis (Chinese alligator) (Eukaryotes > Animals > Reptiles > Crocodylia)
Genes are placed on KEGG's reference pathway by orthology. The organism may not use every step.
Class: Pathway map

Sulfur is one of the six most common chemical elements CHNOPS that constitute living organisms. This map shows a biogeochemical cycle of sulfur compounds and how different microorganisms are responsible for chemical transformations under different environments including atmospheric, hydrospheric and lithospheric environments. Details of chemical reactions and responsible enzymes are shown in map00920 for Sulfur metabolism. Here chemical transformations are represented by KEGG modules, including sulfur reduction from elemental sulfur to hydrogen sulfide by sulfur-reducing bacteria and archaea, sulfide oxidation from hydrogen sulfide to elemental sulfur by sulfur-oxidizing phototrophs, sulfur oxidataion from thiosulfate to sulfate by sulfur-oxidizing chemotrophs, dissimilatory sulfate reduction by sulfate-reducing bacteria and archaea, and assimilatory sulfate reduction by both prokaryotes and eukaryotes excluding animals.

Reactions
Sulfate => Adenylyl sulfate. ATP + Sulfate <=> Diphosphate + Adenylyl sulfate (R00529, EC 2.7.7.4). Catalysed by 3'-phosphoadenosine 5'-phosphosulfate synthase: PAPSS2 (102377658), PAPSS1 (102384369).
Adenylyl sulfate => 3'-Phosphoadenylyl sulfate. ATP + Adenylyl sulfate <=> ADP + 3'-Phosphoadenylyl sulfate (R00509, EC 2.7.1.25). Catalysed by 3'-phosphoadenosine 5'-phosphosulfate synthase: PAPSS2, PAPSS1.
